Nitrogen metabolism in Yersinia pestis (strain Z176003)
Subsystem of Path2Models BMID000000141048, a genome-scale metabolic model of Yersinia pestis (strain Z176003). It holds 16 reactions and 14 genes.
The model assigns no subsystems; reactions are grouped by the KEGG pathway of their KEGG reaction, so a group may be only a fragment of its pathway. Arrows are two-way because the pipeline did not curate directions.

1. L-Glutamate:ammonia ligase (ADP-forming), EC 6.3.1.2
   H(+) + L-glutamine zwitterion + ADP + phosphate ⇌ NH4(+) + ATP + L-glutamate  (intracellular)
   Genes: YPZ3_0023 or YPZ3_0778

2. L-Glutamate:NADP+ oxidoreductase (transaminating), EC 1.4.1.13
   H(+) + 2-oxoglutarate + L-glutamine zwitterion + NADPH ⇌ NADP(+) + 2 L-glutamate  (intracellular)
   Genes: YPZ3_3210 or YPZ3_3211 or YPZ3_1287 or YPZ3_2193 or YPZ3_2316

3. L-glutamate:NAD+ oxidoreductase (transaminating), EC 1.4.1.14
   H(+) + NADH(2-) + 2-oxoglutarate + L-glutamine zwitterion ⇌ NAD(+) + 2 L-glutamate  (intracellular)
   Genes: YPZ3_3210 or YPZ3_3211 or YPZ3_1287 or YPZ3_2193 or YPZ3_2316

4. L-Glutamate:NADP+ oxidoreductase (deaminating), EC 1.4.1.13, 1.4.1.2, 1.4.1.3, 1.4.1.4
   H2O + NADP(+) + L-glutamate ⇌ H(+) + NH4(+) + 2-oxoglutarate + NADPH  (intracellular)
   Genes: YPZ3_2193 or YPZ3_1287 or YPZ3_3210 or YPZ3_3211

5. L-glutamate:NAD+ oxidoreductase (deaminating), EC 1.4.1.2, 1.4.1.3, 1.4.1.4
   H2O + NAD(+) + L-glutamate ⇌ H(+) + NADH(2-) + NH4(+) + 2-oxoglutarate  (intracellular)
   Genes: YPZ3_2193 or YPZ3_1287 or YPZ3_3210 or YPZ3_3211

6. NIRBD-RXN.c, EC 1.6.6.-, 1.7.1.4
   5 H(+) + 3 NADH(2-) + nitrite ⇌ NH4(+) + 2 H2O + 3 NAD(+)  (intracellular)
   Genes: YPZ3_0139 or YPZ3_0140

7. nitrite:NAD+ oxidoreductase, EC 1.17.3.2, 1.7.1.1, 1.7.1.2
   H(+) + NADH(2-) + nitrate ⇌ nitrite + H2O + NAD(+)  (intracellular)
   Genes: YPZ3_2676 or YPZ3_2677

8. nitrite:acceptor oxidoreductase, EC 1.7.99.4
   nitrite + H2O + an oxidized electron acceptor ⇌ nitrate + AH2  (intracellular)
   Genes: YPZ3_2676 or YPZ3_2677

9. nitrite:ferredoxin oxidoreductase, EC 1.7.7.2
   nitrite + 2 oxidized ferredoxin + H2O ⇌ 2 reduced ferredoxin + nitrate  (intracellular)
   Genes: YPZ3_2676 or YPZ3_2677

10. reduced ferredoxin:dinitrogen oxidoreductase (ATP-hydrolysing), EC 1.18.6.1
   8 H(+) + 8 reduced ferredoxin + 16 H2O + 16 ATP + dinitrogen ⇌ 2 NH4(+) + 8 oxidized ferredoxin + 16 ADP + 16 phosphate + H2  (intracellular)
   Genes: YPZ3_2328

11. Ammonia:ferredoxin oxidoreductase, EC 1.7.7.1
   7 H(+) + nitrite + 6 reduced ferredoxin ⇌ NH4(+) + 6 oxidized ferredoxin + 2 H2O  (intracellular)
   Genes: YPZ3_0139 or YPZ3_0140

12. Nitrite reductase (NAD(P)H), EC 1.7.1.4
   5 H(+) + nitrite + 3 NADPH ⇌ NH4(+) + 2 H2O + 3 NADP(+)  (intracellular)
   Genes: YPZ3_0139 or YPZ3_0140

13. nitrite:NADP+ oxidoreductase, EC 1.7.1.1, 1.7.1.2, 1.7.1.3
   H(+) + nitrate + NADPH ⇌ nitrite + H2O + NADP(+)  (intracellular)
   Genes: YPZ3_2676 or YPZ3_2677

14. ammonia:ferricytochrome-c oxidoreductase, EC 1.7.2.2
   6 H(+) + nitrite + 6 ferrocytochrome c ⇌ NH4(+) + 2 H2O + 6 ferricytochrome c  (intracellular)
   Genes: YPZ3_0139 or YPZ3_0140

15. Reduced flavodoxin:dinitrogen oxidoreductase (ATP-hydrolysing), EC 1.19.6.1
   H2O + ATP + 6 a reduced flavodoxin + dinitrogen ⇌ 2 NH4(+) + 6 an oxidized flavodoxin + ADP + phosphate  (intracellular)
   Genes: YPZ3_2328

16. carbonate hydro-lyase (carbon-dioxide-forming), EC 1.6.5.4, 4.2.1.1
   H(+) + bicarbonate ⇌ CO(2) + H2O  (intracellular)
   Genes: YPZ3_0890 or YPZ3_3004

Genes: YPZ3_3210, YPZ3_3211, YPZ3_1287, YPZ3_2193, YPZ3_2316, YPZ3_0023, YPZ3_0778, YPZ3_2676, YPZ3_2677, YPZ3_0139, YPZ3_0140, YPZ3_0890, YPZ3_3004, YPZ3_2328